Cardiolipin Biosynthesis CL(i-13:0/i-15:0/18:2(9Z,11Z)/a-13:0) (SMP0057863, PW058788)

Organism: Homo sapiens
Category: Disease

Description
Cardiolipin (CL) is an important component of the inner mitochondrial membrane where it constitutes about 20% of the total lipid composition. It is essential for the optimal function of numerous enzymes that are involved in mitochondrial energy metabolism. (Wikipedia) Cardiolipin biosynthesis occurs mainly in the mitochondria, but there also exists an alternative synthesis route for CDP-diacylglycerol that takes place in the endoplasmic reticulum. This second route may supplement this pathway. All membrane-localized enzymes are coloured dark green in the image. First, dihydroxyacetone phosphate (or glycerone phosphate) from glycolysis is used by the cytosolic enzyme glycerol-3-phosphate dehydrogenase [NAD(+)] to synthesize sn-glycerol 3-phosphate. Second, the mitochondrial outer membrane enzyme glycerol-3-phosphate acyltransferase esterifies an acyl-group to the sn-1 position of sn-glycerol 3-phosphate to form 1-acyl-sn-glycerol 3-phosphate (lysophosphatidic acid or LPA). Third, the enzyme 1-acyl-sn-glycerol-3-phosphate acyltransferase converts LPA into phosphatidic acid (PA or 1,2-diacyl-sn-glycerol 3-phosphate) by esterifying an acyl-group to the sn-2 position of the glycerol backbone. PA is then transferred to the inner mitochondrial membrane to continue cardiolipin synthesis. Fourth, magnesium-dependent phosphatidate cytidylyltransferase catalyzes the conversion of PA into CDP-diacylglycerol. Fifth, CDP-diacylglycerol--glycerol-3-phosphate 3-phosphatidyltransferase synthesizes phosphatidylglycerophosphate (PGP). Sixth, phosphatidylglycerophosphatase and protein-tyrosine phosphatase dephosphorylates PGP to form phosphatidylglycerol (PG). Last, cardiolipin synthase catalyzes the synthesis of cardiolipin by transferring a phosphatidyl group from a second CDP-diacylglycerol to PG. It requires a divalent metal cation cofactor. Newly synthesized cardiolipins undergo remodeling, a process carried out by the enzyme tafazzin. A mutated tafazzin gene disrupts this post-synthetic remodeling and causes Barth syndrome (BTHS), an X-linked human disease (PMID: 16973164). BTHS patients seem to lack acyl specificity and consequently, many potential cardiolipin species can exist (PMID: 16226238).

Proteins
Phosphatidate cytidylyltransferase 2 (CDS2, O95674); Cardiolipin synthase (CRLS1, Q9UJA2); CDP-diacylglycerol--glycerol-3-phosphate 3-phosphatidyltransferase, mitochondrial (PGS1, Q32NB8); Glycerol-3-phosphate acyltransferase 1, mitochondrial (GPAM, Q9HCL2); Glycerol-3-phosphate dehydrogenase [NAD(+)], cytoplasmic (GPD1, P21695); Phosphatidylglycerophosphatase and protein-tyrosine phosphatase 1 (PTPMT1, Q8WUK0); 1-acyl-sn-glycerol-3-phosphate acyltransferase epsilon (AGPAT5, Q9NUQ2)

Metabolites
CDP-DG(18:2(9Z,11Z)/a-13:0); CDP-DG(i-13:0/i-15:0); CL(i-13:0/i-15:0/18:2(9Z,11Z)/a-13:0); Coenzyme A; Cytidine monophosphate; Cytidine triphosphate; Dihydroxyacetone phosphate; Glycerol 3-phosphate; Hydrogen Ion; Isopentadecanoyl-CoA; Isotridecanoyl-CoA; LPA(i-13:0/0:0); NAD; NADH; PA(i-13:0/i-15:0); PG(i-13:0/i-15:0); PGP(i-13:0/i-15:0); Phosphate; Pyrophosphate; Water

Reactions and transport
1. NADH + Dihydroxyacetone phosphate + Hydrogen Ion => NAD + Glycerol 3-phosphate; catalysed by Glycerol-3-phosphate dehydrogenase [NAD(+)], cytoplasmic (GPD1)
2. Isotridecanoyl-CoA + Glycerol 3-phosphate => Coenzyme A + LPA(i-13:0/0:0); catalysed by Glycerol-3-phosphate acyltransferase 1, mitochondrial (GPAM)
3. LPA(i-13:0/0:0) + Isopentadecanoyl-CoA => Coenzyme A + PA(i-13:0/i-15:0); catalysed by 1-acyl-sn-glycerol-3-phosphate acyltransferase epsilon (AGPAT5)
4. PA(i-13:0/i-15:0) + Cytidine triphosphate => CDP-DG(i-13:0/i-15:0) + Pyrophosphate; catalysed by Phosphatidate cytidylyltransferase 2 (CDS2); EC 2.7.7.41
5. CDP-DG(i-13:0/i-15:0) + Glycerol 3-phosphate => Cytidine monophosphate + PGP(i-13:0/i-15:0); catalysed by CDP-diacylglycerol--glycerol-3-phosphate 3-phosphatidyltransferase, mitochondrial (PGS1); EC 2.7.8.5
6. Water + PGP(i-13:0/i-15:0) => PG(i-13:0/i-15:0) + Phosphate; catalysed by Phosphatidylglycerophosphatase and protein-tyrosine phosphatase 1 (PTPMT1)
7. PG(i-13:0/i-15:0) + CDP-DG(18:2(9Z,11Z)/a-13:0) => Cytidine monophosphate + CL(i-13:0/i-15:0/18:2(9Z,11Z)/a-13:0); catalysed by Cardiolipin synthase (CRLS1)

Linked pathways
Glycolysis via Dihydroxyacetone phosphate

References
PMID 16678169, PMID 21173190, PMID 22409430, PMID 18238778, PMID 16460752, PMID 24549054, PMID 7772607, PMID 14702039, PMID 17974005